A KEGG organism pathway
Organism: Streptococcus agalactiae GD201008-001 (serotype Ia) (Prokaryotes > Bacteria > Bacilli > Streptococcus)
Genes are placed on KEGG's reference pathway by orthology. The organism may not use every step.

Reactions
* Nicotinate D-ribonucleotide <=> Deamino-NAD+. ATP + Nicotinate D-ribonucleotide <=> Diphosphate + Deamino-NAD+ (R03005, EC 2.7.7.18). Catalysed by nicotinate-nucleotide adenylyltransferase: nadD (A964_1566).
* Deamino-NAD+ => NAD+. ATP + Deamino-NAD+ + Ammonia <=> AMP + Diphosphate + NAD+ (R00189, EC 6.3.1.5). Catalysed by NAD+ synthase: nadE (A964_0304).
* Succinate semialdehyde => Succinate. Succinate semialdehyde + NAD+ + H2O <=> Succinate + NADH + H+ (R00713, EC 1.2.1.16). Catalysed by succinate-semialdehyde dehydrogenase / glutarate-semialdehyde dehydrogenase: gabD (A964_1099).
* Succinate semialdehyde => Succinate. Succinate semialdehyde + NADP+ + H2O <=> Succinate + NADPH + H+ (R00714, EC 1.2.1.16, 1.2.1.79). Catalysed by succinate-semialdehyde dehydrogenase / glutarate-semialdehyde dehydrogenase: gabD.
* Nicotinate D-ribonucleotide <=> Nicotinate. Nicotinate D-ribonucleotide + Diphosphate + ADP + Orthophosphate <=> Nicotinate + 5-Phospho-alpha-D-ribose 1-diphosphate + ATP + H2O + H+ (R01724, EC 6.3.4.21). Catalysed by nicotinate phosphoribosyltransferase: pncB (A964_0303).
* Nicotinate D-ribonucleotide => Nicotinate D-ribonucleoside. Nicotinate D-ribonucleotide + H2O <=> Nicotinate D-ribonucleoside + Orthophosphate (R03346, EC 3.1.3.5). Catalysed by 5'-nucleotidase: A964_1247.
* Nicotinate D-ribonucleoside <=> Nicotinate. Nicotinate D-ribonucleoside + Orthophosphate <=> Nicotinate + alpha-D-Ribose 1-phosphate + H+ (R02295, EC 2.4.2.1). Catalysed by purine-nucleoside phosphorylase: punA (A964_1153); purine-nucleoside phosphorylase: deoD (A964_1151).
* Nicotinamide D-ribonucleotide <=> NAD+. ATP + Nicotinamide D-ribonucleotide <=> Diphosphate + NAD+ (R00137, EC 2.7.7.18). Catalysed by nicotinate-nucleotide adenylyltransferase: nadD.
* NAD+ => NADP+. ATP + NAD+ <=> ADP + NADP+ (R00104, EC 2.7.1.23). Catalysed by NAD+ kinase: ppnK (A964_1065).
* Nicotinamide D-ribonucleotide => Nicotinamide-beta-riboside. Nicotinamide D-ribonucleotide + H2O <=> Nicotinamide-beta-riboside + Orthophosphate (R02323, EC 3.1.3.5). Catalysed by 5'-nucleotidase: A964_1247.
* Nicotinamide-beta-riboside <=> Nicotinamide. Nicotinamide-beta-riboside + Orthophosphate <=> Nicotinamide + alpha-D-Ribose 1-phosphate (R02294, EC 2.4.2.1). Catalysed by purine-nucleoside phosphorylase: punA; purine-nucleoside phosphorylase: deoD.

The pathway described above: Nicotinate and nicotinamide metabolism - Streptococcus agalactiae GD201008-001 (serotype Ia)
KEGG pathway sgc00760
Class: Metabolism > Metabolism of cofactors and vitamins
